# Cardiolipin Biosynthesis CL(20:5(5Z,8Z,11Z,14Z,17Z)/14:0/22:5(4Z,7Z,10Z,13Z,16Z)/20:2(11Z,14Z)) (SMP0673098)

Organism: Rattus norvegicus
Category: Metabolite Pathway / Metabolic

## Description
Cardiolipin (CL) is an important component of the inner mitochondrial membrane where it constitutes about 20% of the total lipid composition. It is essential for the optimal function of numerous enzymes that are involved in mitochondrial energy metabolism (Wikipedia). Cardiolipin biosynthesis occurs mainly in the mitochondria, but there also exists an alternative synthesis route for CDP-diacylglycerol that takes place in the endoplasmic reticulum. This second route may supplement this pathway. All membrane-localized enzymes are coloured dark green in the image. First, dihydroxyacetone phosphate (or glycerone phosphate) from glycolysis is used by the cytosolic enzyme glycerol-3-phosphate dehydrogenase [NAD(+)] to synthesize sn-glycerol 3-phosphate. Second, the mitochondrial outer membrane enzyme glycerol-3-phosphate acyltransferase esterifies an acyl-group to the sn-1 position of sn-glycerol 3-phosphate to form 1-acyl-sn-glycerol 3-phosphate (lysophosphatidic acid or LPA). Third, the enzyme 1-acyl-sn-glycerol-3-phosphate acyltransferase converts LPA into phosphatidic acid (PA or 1,2-diacyl-sn-glycerol 3-phosphate) by esterifying an acyl-group to the sn-2 position of the glycerol backbone. PA is then transferred to the inner mitochondrial membrane to continue cardiolipin synthesis. Fourth, magnesium-dependent phosphatidate cytidylyltransferase catalyzes the conversion of PA into CDP-diacylglycerol. Fifth, CDP-diacylglycerol--glycerol-3-phosphate 3-phosphatidyltransferase synthesizes phosphatidylglycerophosphate (PGP). Sixth, phosphatidylglycerophosphatase and protein-tyrosine phosphatase dephosphorylates PGP to form phosphatidylglycerol (PG). Last, cardiolipin synthase catalyzes the synthesis of cardiolipin by transferring a phosphatidyl group from a second CDP-diacylglycerol to PG. It requires a divalent metal cation cofactor.

## References
PMID 15057822, PMID 22673903, PMID 15489334, PMID 15632090